One subsystem of EMBL GEMs Clostridium pasteurianum BC1, a genome-scale metabolic model of Clostridium pasteurianum BC1: 5 reactions and 1 gene.
The model file names no subsystems; reactions are grouped by the subsystem or pathway that their identifiers have in BiGG, VMH, KEGG or MetaCyc, so a group may be only a fragment of its pathway.

reaction | equation | compartment | EC | gene rule | PMID
FMNH2 dependent monooxygenase | Reduced FMN + O2 + Taurine -> Aminoacetaldehyde + FMN + H+ + H2O + Sulfite | cytosol | - | - | -
Aminoacetaldehyde oxidation | Aminoacetaldehyde + H2O + NAD+ -> Glycine + 2 H+ + NADH | cytosol | - | - | -
Sulfite reductase (ferredoxin dependent) | 8 H+ + Sulfite + 3 Ferredoxin (reduced form 4:2) -> 3 H2O + Hydrogen sulfide + 3 Ferredoxin (oxidized form 4:2) | cytosol | - | WP_015617264.1 | -
Metanesulfonate reductase  NADPH2 | 3 H2O + 3 NADP+ + Methanethiol <-> 4 H+ + Methanesulfonate + 3 NADPH | cytosol | 1.8.2.2 | - | -
Sulfite reductase (menaquinol) periplasmic | 3 Menaquinol 8 [cytosol] + 2 H+ [periplasm] + Sulfite [periplasm] -> 3 Menaquinone 8 [cytosol] + 3 H2O [periplasm] + Hydrogen sulfide [periplasm] | several | - | - | -

Subsystem: Sulfur metabolism